One subsystem of 190146.13 (emmamglass/ProbioticsAndWomensHealth), a genome-scale metabolic model of Actinotignum urinale: 13 reactions and 8 genes.
The model file names no subsystems; reactions are grouped by the subsystem or pathway that their identifiers have in BiGG, VMH, KEGG or MetaCyc, so a group may be only a fragment of its pathway.
The model names genes by KEGG entries, such as asg:FB03_04035. These are probably homologs, not this organism's own genes.

reaction | equation | compartment | EC | gene rule | PMID
Tyrosine Transaminase | L-Tyrosine + 2-Oxoglutarate <-> p-hydroxyphenylpyruvate + L-Glutamate | cytosol | 2.6.1.1, 2.6.1.5, 2.6.1.57 | asg:FB03_04035 or asg:FB03_07350 | -
R07501 | 2-Methyl-6-phytylquinol + S-Adenosyl-L-methionine -> 2,3-Dimethyl-5-phytylquinol + S-Adenosyl-homocysteine + H+ | cytosol | 2.1.1.-, 2.1.1.295 | dsa:Desal_0296 | -
R05614 | 2-Octaprenyl-3-methyl-5-hydroxy-6-methoxy-1,4-benzoquinone + S-Adenosyl-L-methionine <-> Ubiquinone-8 + S-Adenosyl-homocysteine + 3 H+ | cytosol | 2.1.1.64 | lyt:DWG18_08210 | -
S-Adenosyl-L-Methionine:3-(All-Trans-Octaprenyl)Benzene-1,2-Diol 2-O-Methyltransferase | 2-Octaprenyl-6-hydroxyphenol + S-Adenosyl-L-methionine <-> 2-Octaprenyl-6-methoxyphenol + S-Adenosyl-homocysteine + H+ | cytosol | 2.1.1.222 | lyt:DWG18_08210 | -
S-Adenosyl-L-Methionine:3-Polyprenylcatechol 1-O-Methyltransferase; | 3-Polyprenylcatechol + S-Adenosyl-L-methionine <-> 2-Polyprenyl-6-methoxyphenol + S-Adenosyl-homocysteine + H+ | cytosol | 2.1.1.-, 2.1.1.222 | lyt:DWG18_08210 | -
R08781 | 2-Polyprenyl-3-methyl-5-hydroxy-6-methoxy-1,4-benzoquinone + S-Adenosyl-L-methionine <-> Q + S-Adenosyl-homocysteine | cytosol | 2.1.1.114, 2.1.1.64 | lyt:DWG18_08210 | -
R08774 | 2-Polyprenyl-6-methoxy-1,4-benzoquinone + S-Adenosyl-L-methionine <-> 2-Polyprenyl-3-methyl-6-methoxy-1,4-benzoquinone + S-Adenosyl-homocysteine + H+ | cytosol | 2.1.1.201 | sli:Slin_6862 or asg:FB03_08185 | -
S-Adenosyl-L-Methione:Demethylmenaquinone Methyltransferase | 2dmmq7 + S-Adenosyl-L-methionine <-> mql7 + S-Adenosyl-homocysteine + H+ | cytosol | 2.1.1.163 | sli:Slin_6862 or asg:FB03_08185 | -
S-adenosyl-L-methione:demethylmenaquinol methyltransferase | Demethylmenaquinol + S-Adenosyl-L-methionine <-> Menaquinol + S-Adenosyl-homocysteine + H+ | cytosol | 2.1.1.163 | sli:Slin_6862 or asg:FB03_08185 | -
Nadh:Menaquinone Oxidoreductase | NADH + H+ + mql7 <-> NAD + Menaquinol | cytosol | 1.6.5.2 | cih:ATE47_03145 | -
rxn03397_c | 2-Octaprenyl-6-methoxy-1,4-benzoquinone + S-Adenosyl-L-methionine -> 2-Octaprenyl-3-methyl-6-methoxy-1,4-benzoquinone + S-Adenosyl-homocysteine + H+ | cytosol | 2.1.1.201 | sli:Slin_6862 or asg:FB03_08185 | -
rxn04673 | 1-4-Dihydroxy-2-naphthoate + Phytyl diphosphate -> Demethylphylloquinone + CO2 + PPi + 2 H+ | cytosol | 2.5.1.- | asg:FB03_08175 | -
rxn04674 | Demethylphylloquinone + S-Adenosyl-L-methionine -> Vitamin K1 + S-Adenosyl-homocysteine + H+ | cytosol | 2.1.1.163 | sli:Slin_6862 or asg:FB03_08185 | -

Subsystem: Ubiquinone and other terpenoid-quinone biosynthesis